Organism: Saccharomyces cerevisiae S288C
Source: YMDB

## Reactions of these enzymes among the pathway's metabolites
1. PA(16:0/16:1(11Z)) + Hydrogen Ion + Cytidine triphosphate => Pyrophosphate + CDP-DG(16:0/16:1(11Z)); enzyme: Phosphatidate cytidylyltransferase (CDS1), Phosphatidate cytidylyltransferase, mitochondrial (TAM41)
2. CDP-DG(16:0/16:1(11Z)) + Glycerol 3-phosphate => PGP(16:0/16:1(11Z)) + Hydrogen Ion + Cytidine monophosphate; enzyme: CDP-diacylglycerol--glycerol-3-phosphate 3-phosphatidyltransferase (PGS1)
3. PGP(16:0/16:1(11Z)) + Water => Phosphate + PG(16:0/16:1(11Z)); enzyme: Phosphatidylglycerophosphatase GEP4, mitochondrial (GEP4)
4. PG(16:0/16:1(11Z)) + CDP-DG(18:1(9Z)/20:0) => Cytidine monophosphate + Hydrogen Ion + CL(16:0/16:1(11Z)/18:1(9Z)/20:0); enzyme: Cardiolipin synthase (CRD1)
5. CL(16:0/16:1(11Z)/18:1(9Z)/20:0) => 1-MLCL(0:0/16:0/16:0/16:0); enzyme: Cld1p (N1P9W4)
6. 2-MLCL(16:0/16:0/16:0/0:0) => CL(16:0/16:1(11Z)/18:1(9Z)/20:0); enzyme: Taz1p (N1NWI7)

## Proteins
Probable 1-acyl-sn-glycerol-3-phosphate acyltransferase (SLC1, YDL052C, P33333); Glycerol-3-phosphate O-acyltransferase 1 (GPT1, YBL011W, P32784); Glycerol-3-phosphate O-acyltransferase 2 (GPT2, YKR067W, P36148); Lysophospholipid acyltransferase (ALE1, YOR175C, Q08548); CDP-diacylglycerol--glycerol-3-phosphate 3-phosphatidyltransferase (PGS1, YCL004W, P25578); Phosphatidate cytidylyltransferase (CDS1, YBR029C, P38221); Cardiolipin synthase (CRD1, YDL142C, Q07560); Lipase 5 (TGL5, YOR081C, Q12043); Lipase 4 (TGL4, YKR089C, P36165); Phosphatidylglycerophosphatase GEP4, mitochondrial (GEP4, YHR100C, P38812); Taz1p (N1NWI7); Cld1p (N1P9W4); Mitochondrial distribution and morphology protein 35 (MDM35, YKL053C-A, O60200); Mitochondrial distribution and morphology protein 10 (MDM10, YAL010C, P18409); Maintenance of mitochondrial morphology protein 1 (MMM1, YLL006W, P41800); Mitochondrial distribution and morphology protein 34 (MDM34, YGL219C, P53083); Phosphatidate cytidylyltransferase, mitochondrial (TAM41, YGR046W, P53230); Protein UPS1, mitochondrial (UPS1, YLR193C, Q05776); Lysophosphatidic acid:oleoyl-CoA acyltransferase 1 (LOA1, YPR139C, Q06508); Mitochondrial distribution and morphology protein 12 (MDM12, YOL009C, Q92328)

## Metabolites
Coenzyme A; Glycerol 3-phosphate; Pyrophosphate; LPA(16:0/0:0); Cytidine triphosphate; Palmityl-CoA; Dihydroxyacetone phosphate; Cytidine monophosphate; NADPH; NADP; hexadec-2-enoyl-CoA; palmitoyl-CoA; hydron; water; phosphate; PA(16:0/16:1(9Z)); CL(16:0/16:1(11Z)/18:1(9Z)/20:0); 1-MLCL(0:0/16:0/16:0/16:0); 2-MLCL(16:0/16:0/16:0/0:0); CDP-DG(16:0/16:1(11Z)); CDP-DG(18:1(9Z)/20:0); PA(16:0/16:1(11Z)); PGP(16:0/16:1(11Z)); PG(16:0/16:1(11Z)); Glycerone phosphate

Pathway: Cardiolipin Biosynthesis CL(16:0/16:1(11Z)/18:1(9Z)/20:0) (PW012509)